# Cardiolipin Biosynthesis CL(8:0/12:0/i-13:0/i-18:0) (SMP0668361)

Organism: Rattus norvegicus
Category: Metabolite Pathway / Metabolic
Propagated by homology from SMP0227363

## Summary
Cardiolipin (CL) is an important component of the inner mitochondrial membrane where it constitutes about 20% of the total lipid composition. It is essential for the optimal function of numerous enzymes that are involved in mitochondrial energy metabolism (Wikipedia). Cardiolipin biosynthesis occurs mainly in the mitochondria, but there also exists an alternative synthesis route for CDP-diacylglycerol that takes place in the endoplasmic reticulum. This second route may supplement this pathway. All membrane-localized enzymes are coloured dark green in the image. First, dihydroxyacetone phosphate (or glycerone phosphate) from glycolysis is used by the cytosolic enzyme glycerol-3-phosphate dehydrogenase [NAD(+)] to synthesize sn-glycerol 3-phosphate. Second, the mitochondrial outer membrane enzyme glycerol-3-phosphate acyltransferase esterifies an acyl-group to the sn-1 position of sn-glycerol 3-phosphate to form 1-acyl-sn-glycerol 3-phosphate (lysophosphatidic acid or LPA). Third, the enzyme 1-acyl-sn-glycerol-3-phosphate acyltransferase converts LPA into phosphatidic acid (PA or 1,2-diacyl-sn-glycerol 3-phosphate) by esterifying an acyl-group to the sn-2 position of the glycerol backbone. PA is then transferred to the inner mitochondrial membrane to continue cardiolipin synthesis. Fourth, magnesium-dependent phosphatidate cytidylyltransferase catalyzes the conversion of PA into CDP-diacylglycerol. Fifth, CDP-diacylglycerol--glycerol-3-phosphate 3-phosphatidyltransferase synthesizes phosphatidylglycerophosphate (PGP). Sixth, phosphatidylglycerophosphatase and protein-tyrosine phosphatase dephosphorylates PGP to form phosphatidylglycerol (PG). Last, cardiolipin synthase catalyzes the synthesis of cardiolipin by transferring a phosphatidyl group from a second CDP-diacylglycerol to PG. It requires a divalent metal cation cofactor.

## References
PMID 15057822, PMID 22673903, PMID 15489334, PMID 15632090